AGORA2 Staphylococcus epidermidis 528m: Fatty acid oxidation
Organism: Staphylococcus epidermidis 528m
9 reactions and 7 genes.

- Acetyl-CoA + Butanoyl-CoA ⇌ 3-Oxohexanoyl-CoA + CoA in the cytosol. acetyl-CoA C-acyltransferase (butanoyl-CoA) (r) (EC 2.3.1.16), encoded by (H701_RS00375 or H701_RS11240) or (H701_RS00375 or H701_RS11240).
- Acetyl-CoA + Hexanoyl-CoA (n-C6:0CoA) ⇌ 3-Oxooctanoyl-CoA + CoA in the cytosol. acetyl-CoA C-acyltransferase (hexanoyl-CoA) (r) (EC 2.3.1.16), encoded by H701_RS11240 or H701_RS00375.
- Acetyl-CoA + Octanoyl-CoA (n-C8:0CoA) ⇌ 3-Oxodecanoyl-CoA + CoA in the cytosol. acetyl-CoA C-acyltransferase (octanoyl-CoA) (r) (EC 2.3.1.16), encoded by H701_RS11240 or H701_RS00375.
- Acetyl-CoA + Decanoyl-CoA (n-C10:0CoA) ⇌ 3-Oxododecanoyl-CoA + CoA in the cytosol. acetyl-CoA C-acyltransferase (decanoyl-CoA) (r) (EC 2.3.1.16), encoded by H701_RS11240 or H701_RS00375.
- Acetyl-CoA + Dodecanoyl-CoA (n-C12:0CoA) ⇌ 3-Oxotetradecanoyl-CoA + CoA in the cytosol. acetyl-CoA C-acyltransferase (dodecanoyl-CoA) (r) (EC 2.3.1.16), encoded by H701_RS11240 or H701_RS00375.
- Acetyl-CoA + Tetradecanoyl-CoA (n-C14:0CoA) ⇌ 3-oxopalmitoyl-CoA(4-) + CoA in the cytosol. acetyl-CoA C-acyltransferase (tetradecanoyl-CoA) (r) (EC 2.3.1.16), encoded by H701_RS11240 or H701_RS00375.
- Acetyl-CoA + ATP + Bicarbonate → ADP + H+ + Malonyl-CoA + phosphate in the cytosol. Acetyl Coenzyme A Carboxylase (EC 6.4.1.2), encoded by H701_RS11715 or H701_RS11710.
- acyl carrier protein + Malonyl-CoA ⇌ CoA + Malonyl-[acyl-carrier protein] in the cytosol. Malonyl Coenzyme A-Acp Transacylase (EC 2.3.1.85), encoded by H701_RS01135.
- acyl carrier protein + Acetyl-CoA ⇌ Acetyl-ACP + CoA in the cytosol. Acetyl Coenzyme A Acp Transacylase (EC 2.3.1.38), encoded by H701_RS12240 and H701_RS12235.

Genes: H701_RS00375, H701_RS11240, H701_RS11715, H701_RS11710, H701_RS12240, H701_RS12235, H701_RS01135